Fatty acid biosynthesis in an organism or community that the file does not name
Subsystem of bin1.mdl (vicru93/Community-scale-metabolic-modelling-in-AD), a genome-scale metabolic model of an organism or community that the file does not name. It holds 34 reactions and 24 genes.
The model file names no subsystems; reactions are grouped by the subsystem or pathway that their identifiers have in BiGG, VMH, KEGG or MetaCyc, so a group may be only a fragment of its pathway.

1. (3R)-3-Hydroxybutanoyl-[acyl-carrier-protein] hydro-lyase, EC 4.2.1.59, 2.3.1.85, 4.2.1.58, 2.3.1.86, 4.2.1.61
   (R)-3-Hydroxyoctanoyl-[acyl-carrier protein] <-> H2O + (2E)-Octenoyl-[acp]  (cytosol)
   Genes: bin1_IDBA_re-assembly_contigs.fa_assembly.RAST.CDS.1497_mRNA and bin1_IDBA_re-assembly_contigs.fa_assembly.RAST.CDS.1497

2. Octanoyl-[acyl-carrier protein]:malonyl-CoA C-acyltransferase(decarboxylating, oxoacyl- and enoyl-reducing), EC 1.3.1.9, 2.3.1.86
   NADH + H+ + (2E)-Octenoyl-[acp] -> NAD + Octanoyl-ACP  (cytosol)
   Genes: bin1_IDBA_re-assembly_contigs.fa_assembly.RAST.CDS.1669

3. Octanoyl-[acyl-carrier protein]:malonyl-[acyl-carrier-protein] C-acyltransferase (decarboxylating), EC 2.3.1.41, 2.3.1.85, 2.3.1.179, 2.3.1.180, 2.3.1.86
   Octanoyl-ACP + Malonyl-acyl-carrierprotein- -> CO2 + 3-oxodecanoyl-acp + ACP  (cytosol)
   Genes: (bin1_IDBA_re-assembly_contigs.fa_assembly.RAST.CDS.1668_mRNA and bin1_IDBA_re-assembly_contigs.fa_assembly.RAST.CDS.1668) or (bin1_IDBA_re-assembly_contigs.fa_assembly.RAST.CDS.1498 and bin1_IDBA_re-assembly_contigs.fa_assembly.RAST.CDS.1498_mRNA)

4. (3R)-3-Hydroxydecanoyl-[acyl-carrier-protein]:NADP+ oxidoreductase, EC 1.1.1.100, 2.3.1.86, 2.3.1.85
   NADP + (R)-3-Hydroxydecanoyl-[acyl-carrier protein] <-> NADPH + H+ + 3-oxodecanoyl-acp  (cytosol)
   Genes: bin1_IDBA_re-assembly_contigs.fa_assembly.RAST.CDS.1499

5. [Acyl-carrier-protein] acetyltransferase
   CoA + H+ + hexadecanoyl-acp <-> Palmitoyl-CoA + ACP  (cytosol)
   Genes: bin1_IDBA_re-assembly_contigs.fa_assembly.RAST.CDS.1500 and bin1_IDBA_re-assembly_contigs.fa_assembly.RAST.CDS.1500_mRNA

6. Malonyl-CoA:[acyl-carrier-protein] S-malonyltransferase, EC 2.3.1.39, 2.3.1.86, 2.3.1.85
   H+ + Malonyl-CoA + ACP <-> CoA + Malonyl-acyl-carrierprotein-  (cytosol)
   Genes: bin1_IDBA_re-assembly_contigs.fa_assembly.RAST.CDS.1393 and bin1_IDBA_re-assembly_contigs.fa_assembly.RAST.CDS.1393_mRNA and bin1_IDBA_re-assembly_contigs.fa_assembly.RAST.CDS.1500 and bin1_IDBA_re-assembly_contigs.fa_assembly.RAST.CDS.1500_mRNA

7. butyryl-[acyl-carrier protein]:malonyl-[acyl-carrier-protein] C-acyltransferase (decarboxylating), EC 2.3.1.41, 2.3.1.85, 2.3.1.179, 2.3.1.180, 2.3.1.86
   Butyryl-ACP + Malonyl-acyl-carrierprotein- -> CO2 + 3-Oxohexanoyl-[acp] + ACP  (cytosol)
   Genes: (bin1_IDBA_re-assembly_contigs.fa_assembly.RAST.CDS.1668_mRNA and bin1_IDBA_re-assembly_contigs.fa_assembly.RAST.CDS.1668) or (bin1_IDBA_re-assembly_contigs.fa_assembly.RAST.CDS.1498 and bin1_IDBA_re-assembly_contigs.fa_assembly.RAST.CDS.1498_mRNA)

8. (3R)-3-Hydroxyhexanoyl-[acyl-carrier-protein]:NADP+ oxidoreductase, EC 1.1.1.100, 2.3.1.86, 2.3.1.85
   NADP + D-3-Hydroxyhexanoyl-[acp] <-> NADPH + 3-Oxohexanoyl-[acp]  (cytosol)
   Genes: bin1_IDBA_re-assembly_contigs.fa_assembly.RAST.CDS.1499

9. acetyl-CoA:[acyl-carrier-protein] S-acetyltransferase, EC 2.3.1.85, 2.3.1.179, 2.3.1.180, 2.3.1.86, 2.3.1.38
   Acetyl-CoA + ACP <-> CoA + Acetyl-ACP  (cytosol)
   Genes: bin1_IDBA_re-assembly_contigs.fa_assembly.RAST.CDS.1393 and bin1_IDBA_re-assembly_contigs.fa_assembly.RAST.CDS.1393_mRNA

10. Acyl-[acyl-carrier-protein]:malonyl-[acyl-carrier-protein] C-acyltransferase (decarboxylating), EC 2.3.1.41, 2.3.1.85, 2.3.1.179, 2.3.1.180, 2.3.1.86
   Malonyl-acyl-carrierprotein- + Acetyl-ACP -> CO2 + Acetoacetyl-ACP + ACP  (cytosol)
   Genes: (bin1_IDBA_re-assembly_contigs.fa_assembly.RAST.CDS.1668_mRNA and bin1_IDBA_re-assembly_contigs.fa_assembly.RAST.CDS.1668) or (bin1_IDBA_re-assembly_contigs.fa_assembly.RAST.CDS.1498 and bin1_IDBA_re-assembly_contigs.fa_assembly.RAST.CDS.1498_mRNA)

11. (3R)-3-Hydroxybutanoyl-[acyl-carrier protein]:NADP+ oxidoreductase, EC 1.1.1.100, 2.3.1.86, 2.3.1.85
   NADP + (R)-3-Hydroxybutanoyl-[acyl-carrier protein] <-> NADPH + Acetoacetyl-ACP  (cytosol)
   Genes: bin1_IDBA_re-assembly_contigs.fa_assembly.RAST.CDS.1499

12. hexanoyl-[acyl-carrier protein]:malonyl-[acyl-carrier-protein] C-acyltransferase (decarboxylating), EC 2.3.1.41, 2.3.1.85, 2.3.1.179, 2.3.1.180, 2.3.1.86
   H+ + Hexanoyl-ACP + Malonyl-acyl-carrierprotein- -> CO2 + 3-oxooctanoyl-acp + ACP  (cytosol)
   Genes: (bin1_IDBA_re-assembly_contigs.fa_assembly.RAST.CDS.1668_mRNA and bin1_IDBA_re-assembly_contigs.fa_assembly.RAST.CDS.1668) or (bin1_IDBA_re-assembly_contigs.fa_assembly.RAST.CDS.1498 and bin1_IDBA_re-assembly_contigs.fa_assembly.RAST.CDS.1498_mRNA)

13. (3R)-3-Hydroxyoctanoyl-[acyl-carrier-protein]:NADP+ oxidoreductase, EC 1.1.1.100, 2.3.1.86, 2.3.1.85
   NADP + (R)-3-Hydroxyoctanoyl-[acyl-carrier protein] <-> NADPH + H+ + 3-oxooctanoyl-acp  (cytosol)
   Genes: bin1_IDBA_re-assembly_contigs.fa_assembly.RAST.CDS.1499

14. FabH, EC 2.3.1.180
   Acetyl-CoA + Malonyl-acyl-carrierprotein- -> CoA + CO2 + Acetoacetyl-ACP  (cytosol)
   Genes: bin1_IDBA_re-assembly_contigs.fa_assembly.RAST.CDS.1668

15. Decanoyl-[acyl-carrier protein]:malonyl-[acyl-carrier-protein] C-acyltransferase (decarboxylating), EC 2.3.1.41, 2.3.1.85, 2.3.1.179, 2.3.1.180, 2.3.1.86
   Decanoyl-ACP + Malonyl-acyl-carrierprotein- -> CO2 + 3-oxododecanoyl-acp + ACP  (cytosol)
   Genes: (bin1_IDBA_re-assembly_contigs.fa_assembly.RAST.CDS.1668_mRNA and bin1_IDBA_re-assembly_contigs.fa_assembly.RAST.CDS.1668) or (bin1_IDBA_re-assembly_contigs.fa_assembly.RAST.CDS.1498 and bin1_IDBA_re-assembly_contigs.fa_assembly.RAST.CDS.1498_mRNA)

16. (3R)-3-Hydroxydodecanoyl-[acyl-carrier-protein]:NADP+ oxidoreductase, EC 1.1.1.100, 2.3.1.86, 2.3.1.85
   NADP + D-3-Hydroxydodecanoyl-[acp] <-> NADPH + 3-oxododecanoyl-acp  (cytosol)
   Genes: bin1_IDBA_re-assembly_contigs.fa_assembly.RAST.CDS.1499

17. dodecanoyl-[acyl-carrier-protein]:malonyl-[acyl-carrier-protein] C-acyltransferase (decarboxylating), EC 2.3.1.41, 2.3.1.85, 2.3.1.179, 2.3.1.180, 2.3.1.86
   Dodecanoyl-ACP + Malonyl-acyl-carrierprotein- -> CO2 + 3-oxotetradecanoyl-acp + ACP  (cytosol)
   Genes: (bin1_IDBA_re-assembly_contigs.fa_assembly.RAST.CDS.1668_mRNA and bin1_IDBA_re-assembly_contigs.fa_assembly.RAST.CDS.1668) or (bin1_IDBA_re-assembly_contigs.fa_assembly.RAST.CDS.1498 and bin1_IDBA_re-assembly_contigs.fa_assembly.RAST.CDS.1498_mRNA)

18. (3R)-3-Hydroxytetradecanoyl-[acyl-carrier-protein]:NADP+ oxidoreductase, EC 1.1.1.100, 2.3.1.86, 2.3.1.85
   NADP + HMA <-> NADPH + 3-oxotetradecanoyl-acp  (cytosol)
   Genes: bin1_IDBA_re-assembly_contigs.fa_assembly.RAST.CDS.1499

19. Tetradecanoyl-[acyl-carrier protein]:malonyl-[acyl-carrier-protein] C-acyltransferase (decarboxylating), EC 2.3.1.41, 2.3.1.85, 2.3.1.179, 2.3.1.180, 2.3.1.86
   Myristoyl-ACP + Malonyl-acyl-carrierprotein- -> CO2 + 3-oxohexadecanoyl-acp + ACP  (cytosol)
   Genes: (bin1_IDBA_re-assembly_contigs.fa_assembly.RAST.CDS.1668_mRNA and bin1_IDBA_re-assembly_contigs.fa_assembly.RAST.CDS.1668) or (bin1_IDBA_re-assembly_contigs.fa_assembly.RAST.CDS.1498 and bin1_IDBA_re-assembly_contigs.fa_assembly.RAST.CDS.1498_mRNA)

20. (3R)-3-Hydroxypalmitoyl-[acyl-carrier-protein]:NADP+ oxidoreductase, EC 1.1.1.100, 2.3.1.86, 2.3.1.85
   NADP + R-3-hydroxypalmitoyl-acyl-carrierprotein- <-> NADPH + 3-oxohexadecanoyl-acp  (cytosol)
   Genes: bin1_IDBA_re-assembly_contigs.fa_assembly.RAST.CDS.1499

21. biotin-carboxyl-carrier-protein:carbon-dioxide ligase (ADP-forming), EC 6.3.4.14
   ATP + H2CO3 + Holo-[carboxylase] -> ADP + Phosphate + H+ + Carboxybiotin-carboxyl-carrier protein  (cytosol)
   Genes: bin1_IDBA_re-assembly_contigs.fa_assembly.RAST.CDS.1394 and bin1_IDBA_re-assembly_contigs.fa_assembly.RAST.CDS.1395 and bin1_IDBA_re-assembly_contigs.fa_assembly.RAST.CDS.1837_mRNA and bin1_IDBA_re-assembly_contigs.fa_assembly.RAST.CDS.1394_mRNA and bin1_IDBA_re-assembly_contigs.fa_assembly.RAST.CDS.1395_mRNA and bin1_IDBA_re-assembly_contigs.fa_assembly.RAST.CDS.1836 and bin1_IDBA_re-assembly_contigs.fa_assembly.RAST.CDS.1837 and bin1_IDBA_re-assembly_contigs.fa_assembly.RAST.CDS.1836_mRNA

22. (3R)-3-Hydroxybutanoyl-[acyl-carrier-protein] hydro-lyase, EC 4.2.1.58
   (R)-3-Hydroxybutanoyl-[acyl-carrier protein] <-> H2O + But-2-enoyl-[acyl-carrier protein]  (cytosol)
   Genes: bin1_IDBA_re-assembly_contigs.fa_assembly.RAST.CDS.1497_mRNA and bin1_IDBA_re-assembly_contigs.fa_assembly.RAST.CDS.1497

23. Butyryl-[acyl-carrier protein]:malonyl-CoA C-acyltransferase(decarboxylating, oxoacyl- and enoyl-reducing), EC 1.3.1.9, 2.3.1.86
   NADH + 2 H+ + But-2-enoyl-[acyl-carrier protein] -> NAD + Butyryl-ACP  (cytosol)
   Genes: bin1_IDBA_re-assembly_contigs.fa_assembly.RAST.CDS.1669

24. (3R)-3-Hydroxypalmitoyl-[acyl-carrier-protein] hydro-lyase, EC 2.3.1.86, 4.2.1.59, 4.2.1.61, 2.3.1.85
   HMA <-> H2O + (2E)-Tetradecenoyl-[acp]  (cytosol)
   Genes: bin1_IDBA_re-assembly_contigs.fa_assembly.RAST.CDS.1497_mRNA and bin1_IDBA_re-assembly_contigs.fa_assembly.RAST.CDS.1497

25. Tetradecanoyl-[acyl-carrier protein]:malonyl-CoA C-acyltransferase(decarboxylating, oxoacyl- and enoyl-reducing), EC 1.3.1.9, 2.3.1.86
   NADH + 2 H+ + (2E)-Tetradecenoyl-[acp] -> NAD + Myristoyl-ACP  (cytosol)
   Genes: bin1_IDBA_re-assembly_contigs.fa_assembly.RAST.CDS.1669

26. (3R)-3-Hydroxybutanoyl-[acyl-carrier-protein] hydro-lyase, EC 2.3.1.86, 4.2.1.59, 4.2.1.58, 2.3.1.85
   D-3-Hydroxyhexanoyl-[acp] <-> H2O + (2E)-Hexenoyl-[acp]  (cytosol)
   Genes: bin1_IDBA_re-assembly_contigs.fa_assembly.RAST.CDS.1497_mRNA and bin1_IDBA_re-assembly_contigs.fa_assembly.RAST.CDS.1497

27. Hexanoyl-[acyl-carrier protein]:malonyl-CoA C-acyltransferase(decarboxylating, oxoacyl- and enoyl-reducing), EC 1.3.1.9, 2.3.1.86
   NADH + H+ + (2E)-Hexenoyl-[acp] -> NAD + Hexanoyl-ACP  (cytosol)
   Genes: bin1_IDBA_re-assembly_contigs.fa_assembly.RAST.CDS.1669

28. (3R)-3-Hydroxybutanoyl-[acyl-carrier-protein] hydro-lyase, EC 4.2.1.59, 2.3.1.85, 4.2.1.58, 2.3.1.86, 4.2.1.61, 4.2.1.60
   D-3-Hydroxydodecanoyl-[acp] <-> H2O + (2E)-Dodecenoyl-[acp]  (cytosol)
   Genes: bin1_IDBA_re-assembly_contigs.fa_assembly.RAST.CDS.1497_mRNA and bin1_IDBA_re-assembly_contigs.fa_assembly.RAST.CDS.1497

29. Dodecanoyl-[acyl-carrier protein]:malonyl-CoA C-acyltransferase(decarboxylating, oxoacyl- and enoyl-reducing), EC 1.3.1.9, 2.3.1.86
   NADH + 2 H+ + (2E)-Dodecenoyl-[acp] -> NAD + Dodecanoyl-ACP  (cytosol)
   Genes: bin1_IDBA_re-assembly_contigs.fa_assembly.RAST.CDS.1669

30. Acetyl-CoA:carbon-dioxide ligase (ADP-forming), EC 6.4.1.2
   ATP + Acetyl-CoA + H2CO3 -> ADP + Phosphate + H+ + Malonyl-CoA  (cytosol)
   Genes: (bin1_IDBA_re-assembly_contigs.fa_assembly.RAST.CDS.1667_mRNA and bin1_IDBA_re-assembly_contigs.fa_assembly.RAST.CDS.1667) or (bin1_IDBA_re-assembly_contigs.fa_assembly.RAST.CDS.1666_mRNA and bin1_IDBA_re-assembly_contigs.fa_assembly.RAST.CDS.1666)

31. (3R)-3-Hydroxypalmitoyl-[acyl-carrier-protein] hydro-lyase, EC 2.3.1.86, 4.2.1.61, 2.3.1.85
   R-3-hydroxypalmitoyl-acyl-carrierprotein- <-> H2O + (2E)-Hexadecenoyl-[acp]  (cytosol)
   Genes: bin1_IDBA_re-assembly_contigs.fa_assembly.RAST.CDS.1497_mRNA and bin1_IDBA_re-assembly_contigs.fa_assembly.RAST.CDS.1497

32. Hexadecanoyl-[acyl-carrier protein]:malonyl-CoA C-acyltransferase(decarboxylating, oxoacyl- and enoyl-reducing), EC 1.3.1.9, 2.3.1.86
   NADH + H+ + (2E)-Hexadecenoyl-[acp] -> NAD + hexadecanoyl-acp  (cytosol)
   Genes: bin1_IDBA_re-assembly_contigs.fa_assembly.RAST.CDS.1669

33. (3R)-3-Hydroxybutanoyl-[acyl-carrier-protein] hydro-lyase, EC 2.3.1.85, 4.2.1.58, 2.3.1.86, 4.2.1.61, 4.2.1.60
   (R)-3-Hydroxydecanoyl-[acyl-carrier protein] <-> H2O + H+ + (2E)-Decenoyl-[acp]  (cytosol)
   Genes: bin1_IDBA_re-assembly_contigs.fa_assembly.RAST.CDS.1497_mRNA and bin1_IDBA_re-assembly_contigs.fa_assembly.RAST.CDS.1497

34. Decanoyl-[acyl-carrier protein]:malonyl-CoA C-acyltransferase(decarboxylating, oxoacyl- and enoyl-reducing), EC 1.3.1.9, 2.3.1.86
   NADH + 2 H+ + (2E)-Decenoyl-[acp] -> NAD + Decanoyl-ACP  (cytosol)
   Genes: bin1_IDBA_re-assembly_contigs.fa_assembly.RAST.CDS.1669